Pseudomonas_E_iridis_S13_bc10_testmultiplegenomes (TheMEMOLab/SalmonMicrobialGenomeAtlas_SMGA): Vitamin B6 metabolism
Organism: an organism or community that the file does not name
11 reactions and 9 genes.
The model file names no subsystems; reactions are grouped by the subsystem or pathway that their identifiers have in BiGG, VMH, KEGG or MetaCyc, so a group may be only a fragment of its pathway.

1. ATP pyridoxal 5 phosphotransferase, EC 2.7.1.35
   ATP + Pyridoxal → H+ + ADP + Pyridoxal 5'-phosphate  (cytosol)
   Genes: Pseudomonas_E_iridis_S13_bc10__testmultiplegenomes.RAST.CDS.4592

2. D erythrose 4 phosphate NAD plus oxidoreductase, EC 1.2.1.72
   H2O + NAD+ + D-Erythrose 4-phosphate → 2 H+ + NADH + 4-Phospho-D-erythronate  (cytosol)
   Genes: Pseudomonas_E_iridis_S13_bc10__testmultiplegenomes.RAST.CDS.4973

3. 4 phospho D erythronate NAD plus 2 oxidoreductase, EC 1.1.1.290
   NAD+ + 4-Phospho-D-erythronate ⇌ H+ + NADH + 2-Oxo-3-hydroxy-4-phosphobutanoate  (cytosol)
   Genes: Pseudomonas_E_iridis_S13_bc10__testmultiplegenomes.RAST.CDS.609 or Pseudomonas_E_iridis_S13_bc10__testmultiplegenomes.RAST.CDS.608

4. O Phospho 4 hydroxy L threonine 2 oxoglutarate aminotransferase, EC 2.6.1.52
   2-Oxoglutarate + O-Phospho-4-hydroxy-L-threonine ⇌ L-Glutamate + 2-Oxo-3-hydroxy-4-phosphobutanoate  (cytosol)
   Genes: Pseudomonas_E_iridis_S13_bc10__testmultiplegenomes.RAST.CDS.417

5. ATP pyridoxine 5 phosphotransferase, EC 2.7.1.-, 2.7.1.35
   ATP + Pyridoxine → H+ + ADP + Pyridoxine 5'-phosphate  (cytosol)
   Genes: Pseudomonas_E_iridis_S13_bc10__testmultiplegenomes.RAST.CDS.4592

6. Pyridoxine 5 phosphate oxygen oxidoreductase, EC 1.4.3.5
   O2 + Pyridoxine 5'-phosphate → Hydrogen peroxide + Pyridoxal 5'-phosphate  (cytosol)
   Genes: Pseudomonas_E_iridis_S13_bc10__testmultiplegenomes.RAST.CDS.3202

7. ATP pyridoxal 5 phosphotransferase, EC 2.7.1.35
   ATP + Pyridoxamine → H+ + ADP + Pyridoxamine 5'-phosphate  (cytosol)
   Genes: Pseudomonas_E_iridis_S13_bc10__testmultiplegenomes.RAST.CDS.4592

8. Pyridoxamine 5 phosphate oxygen oxidoreductase deaminating, EC 1.4.3.5
   H2O + O2 + Pyridoxamine 5'-phosphate → Ammonium + Hydrogen peroxide + Pyridoxal 5'-phosphate  (cytosol)
   Genes: Pseudomonas_E_iridis_S13_bc10__testmultiplegenomes.RAST.CDS.3202

9. O Phospho 4 hydroxy L threonine phospho lyase adding water, EC 4.2.3.1
   H2O + O-Phospho-4-hydroxy-L-threonine → Phosphate + 4-Hydroxy-L-threonine  (cytosol)
   Genes: Pseudomonas_E_iridis_S13_bc10__testmultiplegenomes.RAST.CDS.3412

10. NAD dependent threonine 4 phosphate dehydrogenase, EC 1.1.1.262
   NAD+ + O-Phospho-4-hydroxy-L-threonine ⇌ H+ + NADH + amopbut_L  (cytosol)
   Genes: Pseudomonas_E_iridis_S13_bc10__testmultiplegenomes.RAST.CDS.5121

11. pyridoxine 5 phosphate synthase, EC 2.6.99.2
   1-deoxy-D-xylulose 5-phosphate + 3a2opp → 2 H2O + H+ + Phosphate + Pyridoxine 5'-phosphate  (cytosol)
   Genes: Pseudomonas_E_iridis_S13_bc10__testmultiplegenomes.RAST.CDS.3443

Genes: Pseudomonas_E_iridis_S13_bc10__testmultiplegenomes.RAST.CDS.4592, Pseudomonas_E_iridis_S13_bc10__testmultiplegenomes.RAST.CDS.3202, Pseudomonas_E_iridis_S13_bc10__testmultiplegenomes.RAST.CDS.4973, Pseudomonas_E_iridis_S13_bc10__testmultiplegenomes.RAST.CDS.609, Pseudomonas_E_iridis_S13_bc10__testmultiplegenomes.RAST.CDS.608, Pseudomonas_E_iridis_S13_bc10__testmultiplegenomes.RAST.CDS.417, Pseudomonas_E_iridis_S13_bc10__testmultiplegenomes.RAST.CDS.3412, Pseudomonas_E_iridis_S13_bc10__testmultiplegenomes.RAST.CDS.5121, Pseudomonas_E_iridis_S13_bc10__testmultiplegenomes.RAST.CDS.3443